AGORA2 Lactobacillus murinus ASF361: Nucleotide interconversion
Organism: Lactobacillus murinus ASF361
45 reactions and 26 genes.
Reactions are grouped by the subsystem they have in other AGORA2 strains.

1. Adenylate Kinase, EC 2.7.4.3
   AMP + ATP ⇌ 2 ADP  (cytoplasm)
   Genes: C822_RS07045
   Rhea 12976; KEGG R00127; MetaNetX MNXR95450

2. ADPribose Diphosphatase, EC 3.6.1.13
   ADPribose + H2O → AMP + 2 H+ + alpha-D-Ribose 5-phosphate  (cytoplasm)
   Genes: C822_RS04175
   MetaNetX MNXR95480

3. 3, 5-Bisphosphate Nucleotidase, EC 3.1.3.7, 3.1.3.97
   H2O + adenosine 3,5-bismonophosphate(4-) → AMP + phosphate  (cytoplasm)
   Rhea 10043; KEGG R00188; MetaNetX MNXR96321

4. ATPcytidine 5-Phosphotransferase, EC 2.7.1.213, 2.7.1.48
   ATP + Cytidine → ADP + CMP + H+  (cytoplasm)
   Genes: C822_RS00815
   Rhea 24677; KEGG R00513; MetaNetX MNXR97041

5. cytidine kinase (GTP), EC 2.7.1.213, 2.7.1.48
   Cytidine + GTP → CMP + GDP + H+  (cytoplasm)
   Genes: C822_RS00815
   Rhea 28165; KEGG R00517; MetaNetX MNXR97042

6. ITPcytidine 5-phosphotransferase, EC 2.7.4.14
   Cytidine + ITP(3-) → CMP + H+ + IDP(3-)  (cytoplasm)
   Genes: C822_RS01045
   MetaNetX MNXR73711

7. Cytidylate Kinase (CMP), EC 2.7.4.14, 2.7.4.25
   ATP + CMP ⇌ ADP + CDP  (cytoplasm)
   Genes: C822_RS01045
   Rhea 11603; KEGG R00512; MetaNetX MNXR97047

8. Nucleoside-Diphosphate Kinase (ATP:CDP), EC 2.7.4.6
   ATP + CDP ⇌ ADP + CTP  (cytoplasm)
   Rhea 25240; KEGG R00570; MetaNetX MNXR101936

9. ribonucleoside-triphosphate reductase (CTP), EC 1.17.4.2
   CTP + Reduced thioredoxin → dCTP + H2O + Oxidized thioredoxin  (cytoplasm)
   Genes: C822_RS02845
   KEGG R02022; MetaNetX MNXR104076

10. Ribonucleoside-Diphosphate Reductase (CDP), EC 1.17.4.1
   CDP + Reduced thioredoxin → dCDP + H2O + Oxidized thioredoxin  (cytoplasm)
   Genes: C822_RS09600 and C822_RS09590 and C822_RS09595
   KEGG R02024; MetaNetX MNXR104064

11. Cytidylate Kinase (dCMP), EC 2.7.4.13, 2.7.4.14, 2.7.4.25
   ATP + dCMP ⇌ ADP + dCDP  (cytoplasm)
   Genes: C822_RS01045
   Rhea 25097; KEGG R01665; MetaNetX MNXR97053

12. Deoxyadenosine Kinase, EC 2.7.1.145, 2.7.1.74, 2.7.1.76
   ATP + 2-deoxyadenosine → ADP + dAMP(2-) + H+  (cytoplasm)
   Genes: (C822_RS09020 or C822_RS02695) and (C822_RS02695 or C822_RS09020)
   Rhea 23455; KEGG R02089; MetaNetX MNXR97079

13. ATP:AMP Phosphotransferase Ec:2.7.4.11
   ATP + dAMP(2-) ⇌ ADP + dADP  (cytoplasm)
   Genes: C822_RS07045
   MetaNetX MNXR68634

14. guanylate kinase (GMPdATP), EC 2.7.4.8
   dATP + GMP ⇌ dADP + GDP  (cytoplasm)
   Genes: C822_RS00335 or C822_RS08470
   MetaNetX MNXR69139

15. Deoxyuridine Kinase (ATP:Deoxyuridine), EC 2.7.1.145, 2.7.1.21
   ATP + Deoxyuridine → ADP + dUMP + H+  (cytoplasm)
   Genes: C822_RS04665
   Rhea 28209; KEGG R02099; MetaNetX MNXR97817

16. Thymidylate Synthase, EC 2.1.1.45
   dUMP + 5,10-Methylenetetrahydrofolate → 7,8-Dihydrofolate + dTMP  (cytoplasm)
   Genes: C822_RS01725 or C822_RS10655
   KEGG R02101; MetaNetX MNXR104889

17. DTMP Kinase, EC 2.7.4.12, 2.7.4.13, 2.7.4.9
   ATP + dTMP → ADP + dTDP  (cytoplasm)
   Genes: C822_RS03145
   Rhea 13520; KEGG R02094; MetaNetX MNXR97804

18. Nucleoside-Diphosphate Kinase (ATP:dTDP), EC 2.7.4.6
   ATP + dTDP ⇌ ADP + dTTP  (cytoplasm)
   Rhea 27685; KEGG R02093; MetaNetX MNXR101937

19. Deoxyuridine Phosphorylase, EC 2.4.2.1, 2.4.2.2, 2.4.2.3, 2.4.2.4
   Deoxyuridine + phosphate ⇌ 2-Deoxy-D-ribose 1-phosphate + uracil  (cytoplasm)
   Genes: C822_RS01975 or C822_RS01970
   Rhea 22827; KEGG R02484; MetaNetX MNXR97818

20. Guanosine ribohydrolase, EC 3.2.2.1
   Guanosine + H2O → Guanine + D-ribose  (cytoplasm)
   Genes: C822_RS07200 or C822_RS00835
   MetaNetX MNXR69180

21. Inosine hydrolase, EC 3.2.2.8
   H2O + Inosine → Hypoxanthine + D-ribose  (cytoplasm)
   Genes: C822_RS07200 or C822_RS00835
   MetaNetX MNXR69281

22. Nucleoside-Diphosphate Kinase (ATP:GDP), EC 2.7.4.6
   ATP + GDP ⇌ ADP + GTP  (cytoplasm)
   Rhea 27689; KEGG R00330; MetaNetX MNXR96119

23. Nucleoside-Diphosphate Kinase (ATP:UDP), EC 2.7.4.6
   ATP + UDP ⇌ ADP + UTP  (cytoplasm)
   Rhea 25101; KEGG R00156; MetaNetX MNXR101935

24. CTP Synthase (NH3), EC 6.3.4.2
   ATP + Ammonium + UTP → ADP + CTP + 2 H+ + phosphate  (cytoplasm)
   Genes: C822_RS03555
   Rhea 16600; KEGG R00571; MetaNetX MNXR96944

25. UTPcytidine 5-phosphotransferase, EC 2.7.1.48
   Cytidine + UTP → CMP + H+ + UDP  (cytoplasm)
   Genes: C822_RS00815
   MetaNetX MNXR73672

26. ribonucleoside-triphosphate reductase (UTP), EC 1.17.4.2
   Reduced thioredoxin + UTP → dUTP + H2O + Oxidized thioredoxin  (cytoplasm)
   Genes: C822_RS02845
   KEGG R02023; MetaNetX MNXR104079

27. Purine-Nucleoside Phosphorylase (Adenosine), EC 2.4.2.1
   Adenosine + phosphate ⇌ Adenine + alpha-D-Ribose 1-phosphate  (cytoplasm)
   Genes: C822_RS01975
   Rhea 27645; KEGG R01561; MetaNetX MNXR103343

28. Purine-Nucleoside Phosphorylase (Xanthosine), EC 2.4.2.-, 2.4.2.1
   phosphate + xanthosine ⇌ alpha-D-Ribose 1-phosphate + Xanthine  (cytoplasm)
   Genes: C822_RS01975
   Rhea 27641; KEGG R02297; MetaNetX MNXR103349

29. Ribonucleoside-Diphosphate Reductase (ADP), EC 1.17.4.1
   ADP + Reduced thioredoxin → dADP + H2O + Oxidized thioredoxin  (cytoplasm)
   Genes: C822_RS09595 and C822_RS09590 and C822_RS09600
   KEGG R02017; MetaNetX MNXR104060

30. Ribonucleoside-Diphosphate Reductase (GDP), EC 1.17.4.1
   GDP + Reduced thioredoxin → dGDP + H2O + Oxidized thioredoxin  (cytoplasm)
   Genes: C822_RS09600 and C822_RS09590 and C822_RS09595
   KEGG R02019; MetaNetX MNXR104062

31. Deoxyguanylate Kinase (dGMP:ATP), EC 2.7.4.12, 2.7.4.13, 2.7.4.8
   ATP + dGMP ⇌ ADP + dGDP  (cytoplasm)
   Genes: C822_RS00335 or C822_RS08470
   Rhea 12700; KEGG R02090; MetaNetX MNXR97320

32. Ribonucleoside-Diphosphate Reductase (UDP), EC 1.17.4.1
   Reduced thioredoxin + UDP → dUDP + H2O + Oxidized thioredoxin  (cytoplasm)
   Genes: C822_RS09590 and C822_RS09595 and C822_RS09600
   KEGG R02018; MetaNetX MNXR104066

33. ribonucleoside-triphosphate reductase (ATP), EC 1.17.4.2
   ATP + Reduced thioredoxin → dATP + H2O + Oxidized thioredoxin  (cytoplasm)
   Genes: C822_RS02845
   KEGG R02014; MetaNetX MNXR104070

34. ribonucleoside-triphosphate reductase (GTP), EC 1.17.4.2
   GTP + Reduced thioredoxin → dGTP + H2O + Oxidized thioredoxin  (cytoplasm)
   Genes: C822_RS02845
   KEGG R02020; MetaNetX MNXR104073

35. Nucleoside triphosphate tripolyhydrolase, EC 3.1.5.1
   dGTP + H2O → Deoxyguanosine + triphosphate(5-)  (cytoplasm)
   Genes: C822_RS03570
   MetaNetX MNXR69563

36. ATP:Deoxyguanosine 5-Phosphotransferase, EC 2.7.1.113
   ATP + Deoxyguanosine → ADP + dGMP + H+  (cytoplasm)
   Genes: (C822_RS02695 or C822_RS09020) and (C822_RS09020 or C822_RS02695)
   MetaNetX MNXR1527

37. adenylate kinase (Inorganic triphosphate), EC 2.7.4.3
   AMP + triphosphate(5-) ⇌ ADP + Diphosphate  (cytoplasm)
   Genes: C822_RS07045
   MetaNetX MNXR480

38. Thymidine Kinase (ATP:Thymidine), EC 2.7.1.145, 2.7.1.21
   ATP + Thymidine → ADP + dTMP + H+  (cytoplasm)
   Genes: C822_RS04665
   KEGG R01567; MetaNetX MNXR104885

39. UMP Kinase, EC 2.7.4.14, 2.7.4.22, 2.7.4.4
   ATP + UMP ⇌ ADP + UDP  (cytoplasm)
   KEGG R00158; MetaNetX MNXR105118

40. Xanthosine hydrolase, EC 3.2.2.8
   H2O + xanthosine → D-ribose + Xanthine  (cytoplasm)
   Genes: C822_RS07200 or C822_RS00835
   MetaNetX MNXR70077

41. Adenylosuccinate Synthase, EC 6.3.4.4
   L-aspartate + GTP + IMP → N6-(1,2-Dicarboxyethyl)-AMP + GDP + 2 H+ + phosphate  (cytoplasm)
   Genes: C822_RS05515
   Rhea 15756; KEGG R01135; MetaNetX MNXR95495

42. Guanylate Kinase (GMP:ATP), EC 2.7.4.8
   ATP + GMP ⇌ ADP + GDP  (cytoplasm)
   Genes: C822_RS08470 or C822_RS00335
   Rhea 20783; KEGG R00332; MetaNetX MNXR100144

43. GMP Reductase, EC 1.7.1.7
   GMP + 2 H+ + NADPH → IMP + NADP+ + Ammonium  (cytoplasm)
   Genes: C822_RS02770
   Rhea 17188; KEGG R01134; MetaNetX MNXR100382

44. IMP Dehydrogenase, EC 1.1.1.205
   H2O + IMP + NAD+ → H+ + NADH + Xanthosine 5-phosphate  (cytoplasm)
   Genes: C822_RS09695
   Rhea 11711; KEGG R01130; MetaNetX MNXR100830

45. GMP Synthase, EC 6.3.5.2
   ATP + L-glutamine + H2O + Xanthosine 5-phosphate → AMP + L-glutamate + GMP + 2 H+ + Diphosphate  (cytoplasm)
   Genes: C822_RS07735
   Rhea 11683; KEGG R01231; MetaNetX MNXR100384